Model Exported from COBRA Toolbox (emilpaulitz/PCM): C5-Branched dibasic acid metabolism
Organism: an organism or community that the file does not name
5 reactions and 4 genes.

1. pyruvate:pyruvate acetaldehydetransferase (decarboxylating);, EC 2.2.1.6
   2 Pyruvate + H+, proton → CO2, carbon dioxide + 2-Acetolactate  (chloroplast)
   Genes: LOC120071016 or lcl_NC_052350.1_prot_XP_038878927.1_519

2. (2R,3S)-3-methylmalate:NAD+ oxidoreductase, EC 1.1.1.85
   NADH + CO2, carbon dioxide + 2 H+, proton + 2-Oxobutanoate ⇌ NAD+ + D-erythro-3-Methylmalate  (chloroplast)
   Genes: LOC120082624

3. (R)-2-methylmalate hydro-lyase (2-methylmaleate-forming), EC 4.2.1.35
   (R)-2-Methylmalate → H2O, water + 2-Methylmaleate  (chloroplast)
   Genes: lcl_NC_052353.1_prot_XP_038887540.1_564
   Note: Evidence and GPR from Uniprot or BRENDA

4. 2-methylmaleate hydratase;, EC 4.2.1.35
   H2O, water + 2-Methylmaleate → D-erythro-3-Methylmalate  (chloroplast)
   Genes: lcl_NC_052353.1_prot_XP_038887540.1_564
   Note: Evidence and GPR from Uniprot or BRENDA

5. rxn05109, EC 2.3.3.21
   H2O, water + Pyruvate + [FA0705] CoA 2:0 [Acetyl coenzyme A] + H+, proton → CoA + (R)-2-Methylmalate  (chloroplast)
   Genes: unknown gene
   Note: Evidence and GPR from Uniprot or BRENDA